One subsystem of bin24.fa_assembly.RAST.mdl (vicru93/Community-scale-metabolic-modelling-in-AD), a genome-scale metabolic model of an organism or community that the file does not name: 3 reactions and 3 genes.
The model file names no subsystems; reactions are grouped by the subsystem or pathway that their identifiers have in BiGG, VMH, KEGG or MetaCyc, so a group may be only a fragment of its pathway.

reaction | equation | compartment | EC | gene rule | PMID
NADH dehydrogenase (menaquinone-8 & 0 protons) | NADH + H+ + Menaquinone 8 => NAD + Menaquinol 8 | cytosol | 1.6.5.3 | bin24.fa_assembly.RAST.CDS.1485 | -
quinone reductase | NADH + H+ + 2-Demethylmenaquinone 8 => NAD + 2-Demethylmenaquinol 8 | cytosol | 1.6.5.3, 1.6.5.2 | bin24.fa_assembly.RAST.CDS.1485 | -
NAD(P) transhydrogenase (periplasm) | NADH [cytosol] + NADP [cytosol] + 2 H+ [extracellular space] => NAD [cytosol] + NADPH [cytosol] + 2 H+ [cytosol] | several | 1.6.1.1 | bin24.fa_assembly.RAST.CDS.613 and bin24.fa_assembly.RAST.CDS.613_mRNA | -

Genes: bin24.fa_assembly.RAST.CDS.1485, bin24.fa_assembly.RAST.CDS.613, bin24.fa_assembly.RAST.CDS.613_mRNA

Subsystem: Oxidative Phosphorylation